Carbon fixation in photosynthetic organisms in Amycolicicoccus subflavus (strain DSM 45089 / DQS3-9A1)
Subsystem of Path2Models BMID000000141619, a genome-scale metabolic model of Amycolicicoccus subflavus (strain DSM 45089 / DQS3-9A1). It holds 19 reactions and 37 genes.
The model assigns no subsystems; reactions are grouped by the KEGG pathway of their KEGG reaction, so a group may be only a fragment of its pathway. Arrows are two-way because the pipeline did not curate directions.

1. D-fructose-1,6-bisphosphate D-glyceraldehyde-3-phosphate-lyase (glycerone-phosphate-forming) (MNXR2184_i), EC 4.1.2.13
   D-fructofuranose 1,6-bisphosphate(4-) <=> D-glyceraldehyde 3-phosphate + glycerone phosphate  (intracellular)
   Genes: AS9A_4059 or MetaCyc_GH9R_4097_MONOMER

2. D-glyceraldehyde-3-phosphate:NAD+ oxidoreductase (phosphorylating) (MNXR2549_i), EC 1.2.1.12, 1.2.1.13, 1.2.1.59
   H(+) + NADH(2-) + 3-phosphonato-D-glyceroyl phosphate(4-) <=> D-glyceraldehyde 3-phosphate + NAD(+) + phosphate  (intracellular)
   Genes: AS9A_1888 or AS9A_2472

3. D-glyceraldehyde-3-phosphate aldose-ketose-isomerase (MNXR5115_i), EC 5.3.1.1
   glycerone phosphate <=> D-glyceraldehyde 3-phosphate  (intracellular)
   Genes: AS9A_1890 or MetaCyc_GH9R_1922_MONOMER

4. Sedoheptulose-7-phosphate:D-glyceraldehyde-3-phosphate glycolaldehyde transferase (MNXR56324_i), EC 2.2.1.1
   sedoheptulose 7-phosphate(2-) + D-glyceraldehyde 3-phosphate <=> D-xylulose 5-phosphate(2-) + D-ribose 5-phosphate  (intracellular)
   Genes: AS9A_1895 or AS9A_3241 or AS9A_3432 or MetaCyc_GH9R_1927_MONOMER or MetaCyc_GH9R_3274_MONOMER or MetaCyc_GH9R_3467_MONOMER

5. D-ribose-5-phosphate aldose-ketose-isomerase (MNXR55894_i), EC 5.3.1.20, 5.3.1.6
   D-ribulose 5-phosphate(2-) <=> D-ribose 5-phosphate  (intracellular)
   Genes: AS9A_1081 or MetaCyc_GH9R_1101_MONOMER

6. D-Ribulose-5-phosphate 3-epimerase (MNXR4653_i), EC 5.1.3.1
   D-xylulose 5-phosphate(2-) <=> D-ribulose 5-phosphate(2-)  (intracellular)
   Genes: AS9A_1878 or MetaCyc_GH9R_1910_MONOMER

7. D-Fructose 6-phosphate:D-glyceraldehyde-3-phosphate glycolaldehyde transferase (MNXR35646_i), EC 2.2.1.1
   D-xylulose 5-phosphate(2-) + D-erythrose 4-phosphate(2-) <=> D-glyceraldehyde 3-phosphate + beta-D-fructofuranose 6-phosphate(2-)  (intracellular)
   Genes: AS9A_1895 or AS9A_3241 or AS9A_3432 or MetaCyc_GH9R_1927_MONOMER or MetaCyc_GH9R_3274_MONOMER or MetaCyc_GH9R_3467_MONOMER

8. D-glyceraldehyde-3-phosphate:NADP+ oxidoreductase (phosphorylating) (MNXR2550_i), EC 1.2.1.13, 1.2.1.59
   H(+) + 3-phosphonato-D-glyceroyl phosphate(4-) + NADPH <=> NADP(+) + D-glyceraldehyde 3-phosphate + phosphate  (intracellular)
   Genes: AS9A_1888 or AS9A_2472 or MetaCyc_GH9R_1920_MONOMER or MetaCyc_GH9R_2504_MONOMER

9. (S)-Malate:NADP+ oxidoreductase(oxaloacetate-decarboxylating) (MNXR3471_i), EC 1.1.1.38, 1.1.1.39, 1.1.1.40, 4.1.1.3
   CO(2) + pyruvate + NADPH <=> NADP(+) + (S)-malate  (intracellular)
   Genes: MetaCyc_GH9R_2970_MONOMER or MetaCyc_GH9R_3365_MONOMER

10. (S)-malate:NAD+ oxidoreductase (decarboxylating) (MNXR3470_i), EC 1.1.1.38, 1.1.1.39, 1.1.1.40, 4.1.1.3
   NAD(+) + (S)-malate <=> NADH(2-) + CO(2) + pyruvate  (intracellular)
   Genes: AS9A_2938 or AS9A_3330 or MetaCyc_GH9R_2970_MONOMER or MetaCyc_GH9R_3365_MONOMER

11. phosphate:oxaloacetate carboxy-lyase (adding phosphate;phosphoenolpyruvate-forming) (MNXR4381_i), EC 4.1.1.31
   H(+) + oxaloacetate + phosphate <=> CO(2) + H2O + phosphoenolpyruvate  (intracellular)
   Genes: AS9A_2547 or AS9A_4130

12. ATP:oxaloacetate carboxy-lyase (transphosphorylating;phosphoenolpyruvate-forming) (MNXR4383_i), EC 4.1.1.49
   CO(2) + ADP + phosphoenolpyruvate <=> ATP + oxaloacetate  (intracellular)
   Genes: AS9A_2547 or AS9A_4130 or MetaCyc_GH9R_2579_MONOMER or MetaCyc_GH9R_4169_MONOMER

13. L-Aspartate:2-oxoglutarate aminotransferase (MNXR32641_i), EC 2.6.1.1
   oxaloacetate + L-glutamate <=> 2-oxoglutarate + L-aspartate(1-)  (intracellular)
   Genes: AS9A_4094 or MetaCyc_GH9R_223_MONOMER or MetaCyc_GH9R_4132_MONOMER

14. L-Alanine:2-oxoglutarate aminotransferase (MNXR32635_i), EC 2.6.1.2
   pyruvate + L-glutamate <=> 2-oxoglutarate + L-alanine zwitterion  (intracellular)
   Genes: AS9A_4094 or AS9A_3228

15. (S)-malate:NADP+ oxidoreductase (MNXR3468_i), EC 1.1.1.299, 1.1.1.82
   H(+) + oxaloacetate + NADPH <=> NADP(+) + (S)-malate  (intracellular)
   Genes: MetaCyc_GH9R_3365_MONOMER

16. (S)-malate:NAD+ oxidoreductase (MNXR3464_i), EC 1.1.1.299, 1.1.1.37, 1.1.1.38
   H(+) + NADH(2-) + oxaloacetate <=> NAD(+) + (S)-malate  (intracellular)
   Genes: MetaCyc_GH9R_4561_MONOMER

17. D-Fructose-1,6-bisphosphate 1-phosphohydrolase (MNXR39683_i), EC 3.1.3.11
   H2O + D-fructofuranose 1,6-bisphosphate(4-) <=> beta-D-fructofuranose 6-phosphate(2-) + phosphate  (intracellular)
   Genes: AS9A_3403 or AS9A_2575 or AS9A_3202 or MetaCyc_GH9R_3438_MONOMER

18. Sedoheptulose 1,7-bisphosphate D-glyceraldehyde-3-phosphate-lyase (MNXR2186_i), EC 4.1.2.-, 4.1.2.13
   D-erythrose 4-phosphate(2-) + glycerone phosphate <=> sedoheptulose 1,7-bisphosphate(4-)  (intracellular)
   Genes: AS9A_4059

19. ATP:3-phospho-D-glycerate 1-phosphotransferase (MNXR4189_i), EC 2.7.2.3
   3-phosphonato-D-glyceroyl phosphate(4-) + ADP <=> 3-phospho-D-glycerate + ATP  (intracellular)
   Genes: AS9A_1889 or MetaCyc_GH9R_1921_MONOMER

Genes: AS9A_4059, MetaCyc_GH9R_4097_MONOMER, AS9A_1888, AS9A_2472, AS9A_1890, MetaCyc_GH9R_1922_MONOMER, AS9A_3403, AS9A_2575, AS9A_3202, MetaCyc_GH9R_3438_MONOMER, AS9A_1889, MetaCyc_GH9R_1921_MONOMER, AS9A_1895, AS9A_3241, AS9A_3432, MetaCyc_GH9R_1927_MONOMER, MetaCyc_GH9R_3274_MONOMER, MetaCyc_GH9R_3467_MONOMER, AS9A_1081, MetaCyc_GH9R_1101_MONOMER, AS9A_1878, MetaCyc_GH9R_1910_MONOMER, AS9A_4094, AS9A_3228, AS9A_2547, AS9A_4130, AS9A_2938, AS9A_3330, MetaCyc_GH9R_2970_MONOMER, MetaCyc_GH9R_3365_MONOMER, MetaCyc_GH9R_1920_MONOMER, MetaCyc_GH9R_2504_MONOMER, MetaCyc_GH9R_2579_MONOMER, MetaCyc_GH9R_4169_MONOMER, MetaCyc_GH9R_223_MONOMER, MetaCyc_GH9R_4132_MONOMER, MetaCyc_GH9R_4561_MONOMER